Model Exported from COBRA Toolbox (emilpaulitz/PCM): glycerophospholipid metabolism
Organism: Arabidopsis thaliana
5 reactions and 11 genes.

reaction | equation | compartment | EC | gene rule | PMID
PLD_h1: phospholipase D | H2O, water [cytosol] + [GP0101] PC(16:0/18:2(9Z,12Z)) [outerChloroplastEnvelopeMembrane] => Choline [cytosol] + H+, proton [cytosol] + [GP1001] PA(16:0/18:2(9Z,12Z)), eukaryotic [outerChloroplastEnvelopeMembrane] | several | 3.1.4.4 | lcl_NC_053043.1_prot_XP_003597894.1_4784 or lcl_NC_053045.1_prot_XP_003604419.2_301 or lcl_NC_053045.1_prot_XP_039689358.1_299 or lcl_NC_053045.1_prot_XP_039689359.1_300 | -
PLD_h3: phospholipase D | H2O, water [cytosol] + [GP0101] PC(18:1(9Z)_18:2(9Z,12Z)) [outerChloroplastEnvelopeMembrane] => Choline [cytosol] + H+, proton [cytosol] + [GP1001] PA(18:1(9Z)_18:2(9Z,12Z)) [outerChloroplastEnvelopeMembrane] | several | 3.1.4.4 | lcl_NC_053043.1_prot_XP_003597894.1_4784 or lcl_NC_053045.1_prot_XP_003604419.2_301 or lcl_NC_053045.1_prot_XP_039689358.1_299 or lcl_NC_053045.1_prot_XP_039689359.1_300 | -
PLD_h2: phospholipase D | H2O, water [cytosol] + [GP0101] PC(18:2(9Z,12Z)/18:2(9Z,12Z)) [outerChloroplastEnvelopeMembrane] => Choline [cytosol] + H+, proton [cytosol] + [GP1001] PA(18:2(9Z,12Z)/18:2(9Z,12Z)) [outerChloroplastEnvelopeMembrane] | several | 3.1.4.4 | lcl_NC_053043.1_prot_XP_003597894.1_4784 or lcl_NC_053045.1_prot_XP_003604419.2_301 or lcl_NC_053045.1_prot_XP_039689358.1_299 or lcl_NC_053045.1_prot_XP_039689359.1_300 | -
R00842: sn-Glycerol-3-phosphate:NAD+ 2-oxidoreductase | NADH + H+, proton + Dihydroxyacetone phosphate => NAD+ + sn-Glycerol 3-phosphate | chloroplast | 1.1.1.8 | LOC11418749 or lcl_NC_053047.1_prot_XP_024642072.1_816 | -
R00844: sn-glycerol-3-phosphate:NADP+ 2-oxidoreductase | NADP+ + sn-Glycerol 3-phosphate => NADPH + H+, proton + Dihydroxyacetone phosphate | chloroplast | 1.1.1.94 | GRMZM2G063258_T02.CDS or GRMZM2G063258_T03.CDS or GRMZM2G063258_T05.CDS or GRMZM2G063258_T04.CDS or GRMZM2G063258_T01.CDS | -